Fatty acid metabolism in an organism or community that the file does not name
Subsystem of lista-GEM (LabFisUFV/lista-GEM), a genome-scale metabolic model of an organism or community that the file does not name. It holds 76 reactions and 19 genes.
The model file names no subsystems; reactions are grouped by the subsystem or pathway that their identifiers have in BiGG, VMH, KEGG or MetaCyc, so a group may be only a fragment of its pathway.

1. acetyl-CoA C-acyltransferase (palmitoyl-CoA) (r_0100), EC 2.3.1.16
   3-oxooctadecanoyl-CoA + coenzyme A -> acetyl-CoA + palmitoyl-CoA  (peroxisome)
   Genes: ODQ70042.1 or ODQ73140.1 or ODQ74452.1 or ODQ76795.1
   Note: Included by getModelFromHomology

2. acyl-CoA oxidase (hexadecanoyl-CoA) (r_0123), EC 1.3.3.6
   oxygen + palmitoyl-CoA -> hexadec-2-enoyl-CoA + hydrogen peroxide  (peroxisome)
   Genes: ODQ73567.1
   Note: Included by getModelFromHomology

3. acetyl-CoA C-acyltransferase (tetracosanoyl-CoA) (r_0101), EC 2.3.1.16
   3-oxohexacosanoyl-CoA + coenzyme A -> acetyl-CoA + tetracosanoyl-CoA  (peroxisome)
   Genes: ODQ70042.1 or ODQ73140.1 or ODQ74452.1 or ODQ76795.1
   Note: Included by getModelFromHomology

4. acyl-CoA oxidase (tetracosanoyl-CoA) (r_2241), EC 1.3.3.6
   oxygen + tetracosanoyl-CoA -> hydrogen peroxide + trans-tetracos-2-enoyl-CoA  (peroxisome)
   Genes: ODQ73567.1
   Note: Included by getModelFromHomology

5. acetyl-CoA C-acyltransferase (myristoyl-CoA) (r_0102), EC 2.3.1.16
   3-oxopalmitoyl-CoA + coenzyme A -> acetyl-CoA + myristoyl-CoA  (peroxisome)
   Genes: ODQ70042.1 or ODQ73140.1 or ODQ74452.1 or ODQ76795.1
   Note: Included by getModelFromHomology

6. acyl-CoA oxidase (tetradecanoyl-CoA) (r_0125), EC 1.3.3.6
   myristoyl-CoA + oxygen -> hydrogen peroxide + trans-tetradec-2-enoyl-CoA  (peroxisome)
   Genes: ODQ73567.1
   Note: Included by getModelFromHomology

7. acetyl-CoA C-acetyltransferase (r_0103), EC 2.3.1.9
   2 acetyl-CoA -> acetoacetyl-CoA + coenzyme A  (cytoplasm)
   Genes: ODQ70042.1 or ODQ73140.1 or ODQ74452.1 or ODQ76795.1
   Note: Included by getModelFromHomology

8. acetyl-CoA C-acetyltransferase (r_0104), EC 2.3.1.9
   2 acetyl-CoA -> acetoacetyl-CoA + coenzyme A  (mitochondrion)
   Genes: ODQ70042.1 or ODQ73140.1 or ODQ74452.1 or ODQ76795.1
   Note: Included by getModelFromHomology

9. acetyl-CoA C-acyltransferase (lauroyl-CoA) (r_0105), EC 2.3.1.16
   3-oxotetradecanoyl-CoA + coenzyme A -> acetyl-CoA + lauroyl-CoA  (peroxisome)
   Genes: ODQ70042.1 or ODQ73140.1 or ODQ74452.1 or ODQ76795.1
   Note: Included by getModelFromHomology

10. acyl-CoA oxidase (dodecanoyl-CoA) (r_0121), EC 1.3.3.6
   lauroyl-CoA + oxygen -> hydrogen peroxide + trans-dodec-2-enoyl-CoA  (peroxisome)
   Genes: ODQ73567.1
   Note: Included by getModelFromHomology

11. acetyl-CoA C-acyltransferase (octanoyl-CoA) (r_0106), EC 2.3.1.16
   3-oxodecanoyl-CoA + coenzyme A -> acetyl-CoA + octanoyl-CoA  (peroxisome)
   Genes: ODQ70042.1 or ODQ73140.1 or ODQ74452.1 or ODQ76795.1
   Note: Included by getModelFromHomology

12. acyl-CoA oxidase (octanoyl-CoA) (r_2238), EC 1.3.3.6
   octanoyl-CoA + oxygen -> hydrogen peroxide + trans-oct-2-enoyl-CoA  (peroxisome)
   Genes: ODQ73567.1
   Note: Included by getModelFromHomology

13. acetyl-CoA C-acyltransferase (decanoyl-CoA) (r_0107), EC 2.3.1.16
   3-oxolauroyl-CoA + coenzyme A -> acetyl-CoA + decanoyl-CoA  (peroxisome)
   Genes: ODQ70042.1 or ODQ73140.1 or ODQ74452.1 or ODQ76795.1
   Note: Included by getModelFromHomology

14. acyl-CoA oxidase (decanoyl-CoA) (r_0120), EC 1.3.3.6
   decanoyl-CoA + oxygen -> hydrogen peroxide + trans-dec-2-enoyl-CoA  (peroxisome)
   Genes: ODQ73567.1
   Note: Included by getModelFromHomology

15. acetyl-Coa carboxylase (r_0108), EC 6.3.4.14, 6.4.1.2
   acetyl-CoA + ATP + bicarbonate -> ADP + H+ + malonyl-CoA + phosphate  (mitochondrion)
   Genes: ODQ72018.1
   Note: Included by getModelFromHomology

16. acetyl-CoA carboxylase, reaction (r_0109), EC 6.3.4.14
   acetyl-CoA + ATP + bicarbonate -> ADP + H+ + malonyl-CoA + phosphate  (cytoplasm)
   Genes: ODQ75673.1 and ODQ72018.1
   Note: Included by getModelFromHomology

17. fatty-acyl-CoA synthase (n-C16:0CoA) (r_2140), EC 2.3.1.86
   acetyl-CoA + 21 H+ + 7 malonyl-CoA + 14 NADPH -> 7 carbon dioxide + 7 coenzyme A + 7 H2O + 14 NADP(+) + palmitoyl-CoA  (cytoplasm)
   Genes: ODQ70131.1 or (ODQ75304.1 and ODQ70130.1) or ODQ70131.1 or ODQ75303.1 or ODQ75304.1
   Note: Included by getModelFromHomology

18. fatty-acyl-CoA synthase (n-C18:0CoA) (r_2141), EC 2.3.1.86
   acetyl-CoA + 24 H+ + 8 malonyl-CoA + 16 NADPH -> 8 carbon dioxide + 8 coenzyme A + 8 H2O + 16 NADP(+) + stearoyl-CoA  (cytoplasm)
   Genes: ODQ70131.1 or (ODQ75304.1 and ODQ70130.1) or ODQ70131.1 or ODQ75303.1 or ODQ75304.1
   Note: Included by getModelFromHomology

19. acyl-CoA oxidase (hexacosanoyl-CoA) (r_0122), EC 1.3.3.6
   hexacosanoyl-CoA + oxygen -> hydrogen peroxide + trans-hexacos-2-enoyl-CoA  (peroxisome)
   Genes: ODQ73567.1
   Note: Included by getModelFromHomology

20. enoyl-ACP reductase (butanoyl-ACP) (r_2151), EC 1.3.1.104
   H+ + NADPH + trans-but-2-enoyl-ACP -> NADP(+) + butanoyl-ACP  (mitochondrion)
   Genes: ODQ68929.1
   Note: Included by getModelFromHomology

21. enoyl-ACP reductase (hexanoyl-ACP) (r_2152), EC 1.3.1.104
   H+ + NADPH + trans-hex-2-enoyl-ACP -> NADP(+) + hexanoyl-ACP  (mitochondrion)
   Genes: ODQ68929.1
   Note: Included by getModelFromHomology

22. enoyl-ACP reductase (octanoyl-ACP) (r_2153), EC 1.3.1.104
   H+ + NADPH + trans-oct-2-enoyl-ACP -> NADP(+) + octanoyl-ACP  (mitochondrion)
   Genes: ODQ68929.1
   Note: Included by getModelFromHomology

23. elongase I (3-oxotetradecanoyl-CoA) (r_2154), EC 2.3.1.199
   lauroyl-CoA + malonyl-CoA + H+ -> carbon dioxide + coenzyme A + 3-oxotetradecanoyl-CoA  (endoplasmic reticulum membrane)
   Genes: ODQ72067.1
   Note: Included by getModelFromHomology

24. B-ketoacyl-CoA reductase ((S)-3-hydroxytetradecanoyl-CoA) (r_2161), EC 1.1.1.330
   H+ + 3-oxotetradecanoyl-CoA + NADPH -> NADP(+) + (S)-3-hydroxytetradecanoyl-CoA  (endoplasmic reticulum membrane)
   Genes: ODQ71577.1
   Note: Included by getModelFromHomology

25. B-hydroxyacyl-CoA dehydratase (trans-tetradec-2-enoyl-CoA) (r_2168), EC 4.2.1.134
   (S)-3-hydroxytetradecanoyl-CoA <-> H2O + trans-tetradec-2-enoyl-CoA  (endoplasmic reticulum membrane)
   Genes: ODQ76563.1
   Note: Included by getModelFromHomology

26. trans-2-enoyl-CoA reductase (n-C14:0CoA) (r_2175), EC 1.3.1.93
   H+ + NADPH + trans-tetradec-2-enoyl-CoA -> myristoyl-CoA + NADP(+)  (endoplasmic reticulum membrane)
   Genes: ODQ71255.1 or ODQ72730.1
   Note: Included by getModelFromHomology

27. elongase I (3-oxopalmitoyl-CoA) (r_2155), EC 2.3.1.199
   malonyl-CoA + H+ + myristoyl-CoA -> carbon dioxide + coenzyme A + 3-oxopalmitoyl-CoA  (endoplasmic reticulum membrane)
   Genes: ODQ72067.1
   Note: Included by getModelFromHomology

28. B-ketoacyl-CoA reductase ((S)-3-hydroxypalmitoyl-CoA) (r_2162), EC 1.1.1.330
   H+ + 3-oxopalmitoyl-CoA + NADPH -> NADP(+) + (S)-3-hydroxypalmitoyl-CoA  (endoplasmic reticulum membrane)
   Genes: ODQ71577.1
   Note: Included by getModelFromHomology

29. B-hydroxyacyl-CoA dehydratase (trans-hexadec-2-enoyl-CoA) (r_2169), EC 4.2.1.134
   (S)-3-hydroxypalmitoyl-CoA <-> H2O + trans-hexadec-2-enoyl-CoA  (endoplasmic reticulum membrane)
   Genes: ODQ76563.1
   Note: Included by getModelFromHomology

30. trans-2-enoyl-CoA reductase (n-C16:0CoA) (r_2176), EC 1.3.1.93
   H+ + NADPH + trans-hexadec-2-enoyl-CoA -> palmitoyl-CoA + NADP(+)  (endoplasmic reticulum membrane)
   Genes: ODQ71255.1 or ODQ72730.1
   Note: Included by getModelFromHomology

31. elongase II (3-oxooctadecanoyl-CoA) (r_2156), EC 2.3.1.199
   malonyl-CoA + H+ + palmitoyl-CoA -> carbon dioxide + coenzyme A + 3-oxooctadecanoyl-CoA  (endoplasmic reticulum membrane)
   Genes: ODQ72067.1
   Note: Included by getModelFromHomology

32. B-ketoacyl-CoA reductase (3-hydroxyoctadecanoyl-CoA) (r_2163), EC 1.1.1.330
   H+ + 3-oxooctadecanoyl-CoA + NADPH -> NADP(+) + 3-hydroxyoctadecanoyl-CoA  (endoplasmic reticulum membrane)
   Genes: ODQ71577.1
   Note: Included by getModelFromHomology

33. B-hydroxyacyl-CoA dehydratase (trans-octadec-2-enoyl-CoA) (r_2170), EC 4.2.1.134
   3-hydroxyoctadecanoyl-CoA <-> H2O + trans-octadec-2-enoyl-CoA  (endoplasmic reticulum membrane)
   Genes: ODQ76563.1
   Note: Included by getModelFromHomology

34. trans-2-enoyl-CoA reductase (n-C18:0CoA) (r_2177), EC 1.3.1.93
   H+ + NADPH + trans-octadec-2-enoyl-CoA -> stearoyl-CoA + NADP(+)  (endoplasmic reticulum membrane)
   Genes: ODQ71255.1 or ODQ72730.1
   Note: Included by getModelFromHomology

35. elongase II or III (3-oxoicosanoyl-CoA) (r_2157), EC 2.3.1.199
   malonyl-CoA + H+ + stearoyl-CoA -> carbon dioxide + coenzyme A + 3-oxoicosanoyl-CoA  (endoplasmic reticulum membrane)
   Genes: ODQ72067.1
   Note: Included by getModelFromHomology

36. B-ketoacyl-CoA reductase (3-hydroxyicosanoyl-CoA) (r_2164), EC 1.1.1.330
   H+ + 3-oxoicosanoyl-CoA + NADPH -> NADP(+) + 3-hydroxyicosanoyl-CoA  (endoplasmic reticulum membrane)
   Genes: ODQ71577.1
   Note: Included by getModelFromHomology

37. B-hydroxyacyl-CoA dehydratase (trans-icos-2-enoyl-CoA) (r_2171), EC 4.2.1.134
   3-hydroxyicosanoyl-CoA <-> H2O + trans-icos-2-enoyl-CoA  (endoplasmic reticulum membrane)
   Genes: ODQ76563.1
   Note: Included by getModelFromHomology

38. trans-2-enoyl-CoA reductase (n-C20:0CoA) (r_2178), EC 1.3.1.93
   H+ + NADPH + trans-icos-2-enoyl-CoA -> icosanoyl-CoA + NADP(+)  (endoplasmic reticulum membrane)
   Genes: ODQ71255.1 or ODQ72730.1
   Note: Included by getModelFromHomology

39. elongase II or III (3-oxodocosanoyl-CoA) (r_2158), EC 2.3.1.199
   malonyl-CoA + H+ + icosanoyl-CoA -> carbon dioxide + coenzyme A + 3-oxodocosanoyl-CoA  (endoplasmic reticulum membrane)
   Genes: ODQ72067.1
   Note: Included by getModelFromHomology

40. B-ketoacyl-CoA reductase (3-hydroxydocosanoyl-CoA) (r_2165), EC 1.1.1.330
   H+ + 3-oxodocosanoyl-CoA + NADPH -> NADP(+) + 3-hydroxydocosanoyl-CoA  (endoplasmic reticulum membrane)
   Genes: ODQ71577.1
   Note: Included by getModelFromHomology

41. B-hydroxyacyl-CoA dehydratase (trans-docos-2-enoyl-CoA) (r_2172), EC 4.2.1.134
   3-hydroxydocosanoyl-CoA <-> H2O + trans-docos-2-enoyl-CoA  (endoplasmic reticulum membrane)
   Genes: ODQ76563.1
   Note: Included by getModelFromHomology

42. trans-2-enoyl-CoA reductase (n-C22:0CoA) (r_2179), EC 1.3.1.93
   H+ + NADPH + trans-docos-2-enoyl-CoA -> docosanoyl-CoA + NADP(+)  (endoplasmic reticulum membrane)
   Genes: ODQ71255.1 or ODQ72730.1
   Note: Included by getModelFromHomology

43. elongase II or III (3-oxotetracosanoyl-CoA) (r_2159), EC 2.3.1.199
   malonyl-CoA + H+ + docosanoyl-CoA -> carbon dioxide + coenzyme A + 3-oxotetracosanoyl-CoA  (endoplasmic reticulum membrane)
   Genes: ODQ72067.1
   Note: Included by getModelFromHomology

44. B-ketoacyl-CoA reductase (3-hydroxytetracosanoyl-CoA) (r_2166), EC 1.1.1.330
   H+ + 3-oxotetracosanoyl-CoA + NADPH -> NADP(+) + 3-hydroxytetracosanoyl-CoA  (endoplasmic reticulum membrane)
   Genes: ODQ71577.1
   Note: Included by getModelFromHomology

45. B-hydroxyacyl-CoA dehydratase (trans-tetracos-2-enoyl-CoA) (r_2173), EC 4.2.1.134
   3-hydroxytetracosanoyl-CoA <-> H2O + trans-tetracos-2-enoyl-CoA  (endoplasmic reticulum membrane)
   Genes: ODQ76563.1
   Note: Included by getModelFromHomology

46. trans-2-enoyl-CoA reductase (n-C24:0CoA) (r_2180), EC 1.3.1.93
   H+ + NADPH + trans-tetracos-2-enoyl-CoA -> tetracosanoyl-CoA + NADP(+)  (endoplasmic reticulum membrane)
   Genes: ODQ71255.1 or ODQ72730.1
   Note: Included by getModelFromHomology

47. elongase III (3-oxohexacosanoyl-CoA) (r_2160), EC 2.3.1.199
   malonyl-CoA + H+ + tetracosanoyl-CoA -> carbon dioxide + coenzyme A + 3-oxohexacosanoyl-CoA  (endoplasmic reticulum membrane)
   Genes: ODQ72067.1
   Note: Included by getModelFromHomology

48. B-ketoacyl-CoA reductase ((S)-3-hydroxyhexacosanoyl-CoA) (r_2167), EC 1.1.1.330
   H+ + 3-oxohexacosanoyl-CoA + NADPH -> NADP(+) + (S)-3-hydroxyhexacosanoyl-CoA  (endoplasmic reticulum membrane)
   Genes: ODQ71577.1
   Note: Included by getModelFromHomology

49. B-hydroxyacyl-CoA dehydratase (trans-hexacos-2-enoyl-CoA) (r_2174), EC 4.2.1.134
   (S)-3-hydroxyhexacosanoyl-CoA <-> H2O + trans-hexacos-2-enoyl-CoA  (endoplasmic reticulum membrane)
   Genes: ODQ76563.1
   Note: Included by getModelFromHomology

50. trans-2-enoyl-CoA reductase (n-C26:0CoA) (r_2181), EC 1.3.1.93
   H+ + NADPH + trans-hexacos-2-enoyl-CoA -> NADP(+) + hexacosanoyl-CoA  (endoplasmic reticulum membrane)
   Genes: ODQ71255.1 or ODQ72730.1
   Note: Included by getModelFromHomology

51. stearoyl-CoA desaturase (n-C18:0CoA -> n-C18:1CoA), ER membrane (r_2183), EC 1.14.19.1
   H+ + stearoyl-CoA + oxygen + NADH -> 2 H2O + NAD + oleoyl-CoA  (endoplasmic reticulum membrane)
   Genes: ODQ73471.1
   Note: Included by getModelFromHomology

52. palmitoyl-CoA desaturase (n-C16:0CoA -> n-C16:1CoA), ER membrane (r_2182), EC 1.14.19.1
   H+ + palmitoyl-CoA + oxygen + NADH -> 2 H2O + palmitoleoyl-CoA(4-) + NAD  (endoplasmic reticulum membrane)
   Genes: ODQ73471.1
   Note: Included by getModelFromHomology

53. acyl-CoA oxidase (palmitoleoyl-CoA) (r_2242), EC 1.3.3.6
   oxygen + palmitoleoyl-CoA(4-) -> hydrogen peroxide + trans-2,cis-9-hexadecadienoyl-CoA  (peroxisome)
   Genes: ODQ73567.1
   Note: Included by getModelFromHomology

54. acyl-CoA oxidase (oleoyl-CoA) (r_2245), EC 1.3.3.6
   oleoyl-CoA + oxygen -> hydrogen peroxide + trans-2,cis-9-octadecadienoyl-CoA  (peroxisome)
   Genes: ODQ73567.1
   Note: Included by getModelFromHomology

55. acetyl-CoA C-acyltransferase (acetyl-CoA) (r_2283), EC 2.3.1.16
   coenzyme A + acetoacetyl-CoA -> 2 acetyl-CoA  (peroxisome)
   Genes: ODQ70042.1 or ODQ73140.1 or ODQ74452.1 or ODQ76795.1
   Note: Included by getModelFromHomology

56. acetyl-CoA C-acyltransferase (butanoyl-CoA) (r_2284), EC 2.3.1.16
   coenzyme A + 3-oxohexanoyl-CoA -> acetyl-CoA + butanoyl-CoA  (peroxisome)
   Genes: ODQ70042.1 or ODQ73140.1 or ODQ74452.1 or ODQ76795.1
   Note: Included by getModelFromHomology

57. acyl-CoA oxidase (butanoyl-CoA) (r_2236), EC 1.3.3.6
   oxygen + butanoyl-CoA -> hydrogen peroxide + but-2-enoyl-CoA  (peroxisome)
   Genes: ODQ73567.1
   Note: Included by getModelFromHomology

58. acetyl-CoA C-acyltransferase (hexanoyl-CoA) (r_2285), EC 2.3.1.16
   coenzyme A + 3-oxooctanoyl-CoA -> acetyl-CoA + hexanoyl-CoA  (peroxisome)
   Genes: ODQ70042.1 or ODQ73140.1 or ODQ74452.1 or ODQ76795.1
   Note: Included by getModelFromHomology

59. acyl-CoA oxidase (hexanoyl-CoA) (r_2237), EC 1.3.3.6
   oxygen + hexanoyl-CoA -> hydrogen peroxide + trans-hex-2-enoyl-CoA  (peroxisome)
   Genes: ODQ73567.1
   Note: Included by getModelFromHomology

60. acetyl-CoA C-acyltransferase (stearoyl-CoA) (r_2286), EC 2.3.1.16
   coenzyme A + 3-oxoicosanoyl-CoA -> acetyl-CoA + stearoyl-CoA  (peroxisome)
   Genes: ODQ70042.1 or ODQ73140.1 or ODQ74452.1 or ODQ76795.1
   Note: Included by getModelFromHomology

61. acyl-CoA oxidase (octadecanoyl-CoA) (r_0124), EC 1.3.3.6
   oxygen + stearoyl-CoA -> hydrogen peroxide + trans-octadec-2-enoyl-CoA  (peroxisome)
   Genes: ODQ73567.1
   Note: Included by getModelFromHomology

62. acetyl-CoA C-acyltransferase (icosanoyl-CoA) (r_2287), EC 2.3.1.16
   coenzyme A + 3-oxodocosanoyl-CoA -> acetyl-CoA + icosanoyl-CoA  (peroxisome)
   Genes: ODQ70042.1 or ODQ73140.1 or ODQ74452.1 or ODQ76795.1
   Note: Included by getModelFromHomology

63. acyl-CoA oxidase (icosanoyl-CoA) (r_2239), EC 1.3.3.6
   oxygen + icosanoyl-CoA -> hydrogen peroxide + trans-icos-2-enoyl-CoA  (peroxisome)
   Genes: ODQ73567.1
   Note: Included by getModelFromHomology

64. acetyl-CoA C-acyltransferase (docosanoyl-CoA) (r_2288), EC 2.3.1.16
   coenzyme A + 3-oxotetracosanoyl-CoA -> acetyl-CoA + docosanoyl-CoA  (peroxisome)
   Genes: ODQ70042.1 or ODQ73140.1 or ODQ74452.1 or ODQ76795.1
   Note: Included by getModelFromHomology

65. acyl-CoA oxidase (docosanoyl-CoA) (r_2240), EC 1.3.3.6
   oxygen + docosanoyl-CoA -> hydrogen peroxide + trans-docos-2-enoyl-CoA  (peroxisome)
   Genes: ODQ73567.1
   Note: Included by getModelFromHomology

66. acetyl-CoA C-acyltransferase (cis-tetradec-7-enoyl-CoA) (r_2289), EC 2.3.1.16
   coenzyme A + 3-oxo-cis-hexadec-9-enoyl-CoA -> acetyl-CoA + cis-tetradec-7-enoyl-CoA  (peroxisome)
   Genes: ODQ70042.1 or ODQ73140.1 or ODQ74452.1 or ODQ76795.1
   Note: Included by getModelFromHomology

67. acyl-CoA oxidase (cis-tetradec-7-enoyl-CoA) (r_2243), EC 1.3.3.6
   oxygen + cis-tetradec-7-enoyl-CoA -> hydrogen peroxide + trans-2,cis-7-tetradecadienoyl-CoA  (peroxisome)
   Genes: ODQ73567.1
   Note: Included by getModelFromHomology

68. acetyl-CoA C-acyltransferase (cis-dodec-5-enoyl-CoA) (r_2290), EC 2.3.1.16
   coenzyme A + 3-oxo-cis-tetradec-7-enoyl-CoA -> acetyl-CoA + cis-dodec-5-enoyl-CoA  (peroxisome)
   Genes: ODQ70042.1 or ODQ73140.1 or ODQ74452.1 or ODQ76795.1
   Note: Included by getModelFromHomology

69. acyl-CoA oxidase (cis-dodec-5-enoyl-CoA) (r_2244), EC 1.3.3.6
   oxygen + cis-dodec-5-enoyl-CoA -> hydrogen peroxide + trans-2,cis-5-dodecadienoyl-CoA  (peroxisome)
   Genes: ODQ73567.1
   Note: Included by getModelFromHomology

70. acetyl-CoA C-acyltransferase (cis-dec-3-enoyl-CoA) (r_2291), EC 2.3.1.16
   coenzyme A + 3-oxo-cis-dodec-5-enoyl-CoA -> acetyl-CoA + cis-dec-3-enoyl-CoA  (peroxisome)
   Genes: ODQ70042.1 or ODQ73140.1 or ODQ74452.1 or ODQ76795.1
   Note: Included by getModelFromHomology

71. acetyl-CoA C-acyltransferase (cis-hexadec-7-enoyl-CoA) (r_2292), EC 2.3.1.16
   coenzyme A + 3-oxo-cis-octadec-9-enoyl-CoA -> acetyl-CoA + cis-hexadec-7-enoyl-CoA  (peroxisome)
   Genes: ODQ70042.1 or ODQ73140.1 or ODQ74452.1 or ODQ76795.1
   Note: Included by getModelFromHomology

72. acyl-CoA oxidase (cis-hexadec-7-enoyl-CoA) (r_2246), EC 1.3.3.6
   oxygen + cis-hexadec-7-enoyl-CoA -> hydrogen peroxide + trans-2,cis-7-hexadecadienoyl-CoA  (peroxisome)
   Genes: ODQ73567.1
   Note: Included by getModelFromHomology

73. acetyl-CoA C-acyltransferase (cis-tetradec-5-enoyl-CoA) (r_2293), EC 2.3.1.16
   coenzyme A + 3-oxo-cis-hexadec-7-enoyl-CoA -> acetyl-CoA + cis-tetradec-5-enoyl-CoA  (peroxisome)
   Genes: ODQ70042.1 or ODQ73140.1 or ODQ74452.1 or ODQ76795.1
   Note: Included by getModelFromHomology

74. acyl-CoA oxidase (cis-tetradec-5-enoyl-CoA) (r_2247), EC 1.3.3.6
   oxygen + cis-tetradec-5-enoyl-CoA -> hydrogen peroxide + trans-2,cis-5-tetradecadienoyl-CoA  (peroxisome)
   Genes: ODQ73567.1
   Note: Included by getModelFromHomology

75. acetyl-CoA C-acyltransferase (cis-dodec-3-enoyl-CoA) (r_2294), EC 2.3.1.16
   coenzyme A + 3-oxo-cis-tetradec-5-enoyl-CoA -> acetyl-CoA + cis-dodec-3-enoyl-CoA  (peroxisome)
   Genes: ODQ70042.1 or ODQ73140.1 or ODQ74452.1 or ODQ76795.1
   Note: Included by getModelFromHomology

76. peroxisomal acyl-CoA thioesterase (18:2) (y300013), EC 3.1.2.2
   linoleoyl-CoA + H2O -> linoleate + coenzyme A + H+  (peroxisome)
   Genes: ODQ69072.1
   Note: Included by getModelFromHomology